One subsystem of AGORA2 Haemophilus parahaemolyticus G321, a genome-scale metabolic model of Haemophilus parahaemolyticus G321, version 2.01: 14 reactions and 12 genes.
Reactions are grouped by the subsystem they have in other AGORA2 strains.

reaction | equation | compartment | EC | gene rule | PMID
2-Deoxy-D-ribose-5-phosphate acetaldehyde-lyase | 2-deoxy-D-ribose 5-phosphate(2-) <=> Acetaldehyde + Glyceraldehyde 3-phosphate | cytoplasm | 4.1.2.4 | BN1185_RS06205 | -
2-dehydro-3-deoxy-D-gluconate-6-phosphate | 2-Dehydro-3-deoxy-D-gluconate 6-phosphate <=> Glyceraldehyde 3-phosphate + Pyruvate | cytoplasm | 4.1.2.14 | BN1185_RS03565 and BN1185_RS03565 | -
Transaldolase | Glyceraldehyde 3-phosphate + Sedoheptulose 7-phosphate <=> D-Erythrose 4-phosphate + D-Fructose 6-phosphate | cytoplasm | 2.2.1.2 | BN1185_RS09570 | -
Sedoheptulose 1,7-bisphosphate D-glyceraldehyde-3-phosphate-lyase | Sedoheptulose 1,7-bisphosphate <=> Dihydroxyacetone phosphate + D-Erythrose 4-phosphate | cytoplasm | 4.1.2.13 | BN1185_RS09040 | -
Transketolase | D-Erythrose 4-phosphate + D-xylulose 5-phosphate(2-) <=> D-Fructose 6-phosphate + Glyceraldehyde 3-phosphate | cytoplasm | 2.2.1.1 | BN1185_RS02865 | -
Transketolase | alpha-D-Ribose 5-phosphate + D-xylulose 5-phosphate(2-) <=> Glyceraldehyde 3-phosphate + Sedoheptulose 7-phosphate | cytoplasm | 2.2.1.1 | BN1185_RS02865 | -
ATPSedoheptulose 7-phosphate 1-phosphotransferase | ATP + Sedoheptulose 7-phosphate => ADP + H+ + Sedoheptulose 1,7-bisphosphate | cytoplasm | 2.7.1.11 | BN1185_RS01935 | -
beta-D-Glucose-6-phosphateNADP+ 1-oxoreductase | beta-D-glucose 6-phosphate + NADP+ <=> 6-phospho-D-glucono-1,5-lactone + H+ + NADPH | cytoplasm | 1.1.1.49 | BN1185_RS07665 | -
Glucose 6-Phosphate Dehydrogenase | D-Glucose 6-phosphate + NADP+ <=> 6-phospho-D-glucono-1,5-lactone + H+ + NADPH | cytoplasm | 1.1.1.363, 1.1.1.49 | BN1185_RS07665 | -
6-Phosphogluconolactonase | 6-phospho-D-glucono-1,5-lactone + H2O => 6-Phospho-D-gluconate + H+ | cytoplasm | 3.1.1.31 | BN1185_RS07660 | -
gluconokinase | ATP + D-gluconate => 6-Phospho-D-gluconate + ADP + H+ | cytoplasm | 2.7.1.12 | BN1185_RS08090 | -
Phosphoribosylpyrophosphate Synthetase | ATP + alpha-D-Ribose 5-phosphate <=> AMP + H+ + 5-Phospho-alpha-D-ribose 1-diphosphate | cytoplasm | 2.7.6.1 | BN1185_RS00180 | -
Ribose-5-Phosphate Isomerase | alpha-D-Ribose 5-phosphate <=> D-ribulose 5-phosphate(2-) | cytoplasm | 5.3.1.6 | BN1185_RS06590 | -
Ribulose 5-Phosphate 3-Epimerase | D-ribulose 5-phosphate(2-) <=> D-xylulose 5-phosphate(2-) | cytoplasm | 5.1.3.1 | BN1185_RS07885 | -

Subsystem: Pentose phosphate pathway